947 (emmaatlls/git_repository_emma): Xenobiotic tolerance
Organism: an organism or community that the file does not name
9 reactions and 4 genes.
The model file names no subsystems; reactions are grouped by the subsystem or pathway that their identifiers have in BiGG, VMH, KEGG or MetaCyc, so a group may be only a fragment of its pathway.

1. TNT nitroreductase 4 Hydroxylamino 2 6 dinitrotoluene
   H+ + 2 NADPH + 2 4 6 Trinitrotoluene → 4 Hydroxylamino 2 6 dinitrotoluene + H2O + 2 NADP+  (cytosol)
   Genes: BCAAOG_01562

2. 2 4 6 dinitrotoluene meisenheimer dihydrideTNT derived hydroxylamines condensation
   4 Hydroxylamino 2 6 dinitrotoluene + 2 4 6 trinitrotoluene Meisenheimer dihydride complex → N N bis 3 5 dinitrotolyl amine + H2O + Nitrite  (cytosol)
   Genes: none (spontaneous)

3. N N bis 3 5 dinitrotolyl  amine extrusion pump
   N N bis 3 5 dinitrotolyl amine [cytosol] + H+ [periplasm] → N N bis 3 5 dinitrotolyl amine [extracellular space] + H+ [cytosol]
   Genes: BCAAOG_00442 and BCAAOG_00443 and BCAAOG_00444

4. TNT nitroreductase 2 Hydroxylamino 4 6 dinitrotoluene
   H+ + 2 NADPH + 2 4 6 Trinitrotoluene → 2 Hydroxylamino 4 6 dinitrotoluene + H2O + 2 NADP+  (cytosol)
   Genes: BCAAOG_01562

5. 2 4 6 dinitrotoluene meisenheimer dihydrideTNT derived hydroxylamines condensation
   2 Hydroxylamino 4 6 dinitrotoluene + 2 4 6 trinitrotoluene Meisenheimer dihydride complex → N 2 methyl 3 5 dinitrophenyl 4 methyl 3 5 dinitroaniline + H2O + Nitrite  (cytosol)
   Genes: none (spontaneous)

6. N  2 methyl 3 5 dinitrophenyl  4 methyl 3 5 dinitroaniline extrusion pump
   N 2 methyl 3 5 dinitrophenyl 4 methyl 3 5 dinitroaniline [cytosol] + H+ [periplasm] → N 2 methyl 3 5 dinitrophenyl 4 methyl 3 5 dinitroaniline [extracellular space] + H+ [cytosol]
   Genes: BCAAOG_00442 and BCAAOG_00443 and BCAAOG_00444

7. TNT nitroreductase Meisenheimer monohydride complex forming
   H+ + NADPH + 2 2 4 6 Trinitrotoluene → NADP+ + 2 2 4 6 Trinitrotoluene Meisenheimer monohydride complex  (cytosol)
   Genes: BCAAOG_01562

8. TNT nitroreductase Meisenheimer dihydride complex forming
   H+ + NADPH + 2 2 4 6 Trinitrotoluene Meisenheimer monohydride complex → NADP+ + 2 2 4 6 trinitrotoluene Meisenheimer dihydride complex  (cytosol)
   Genes: BCAAOG_01562

9. 2 4 6 trinitrotoluene extrusion pump
   H+ [periplasm] + 2 4 6 Trinitrotoluene [cytosol] → H+ [cytosol] + 2 4 6 Trinitrotoluene [extracellular space]
   Genes: BCAAOG_00442 and BCAAOG_00443 and BCAAOG_00444

Genes: BCAAOG_00442, BCAAOG_00443, BCAAOG_00444, BCAAOG_01562